Reactions with no subsystem in Lactobacillus taiwanensis (part 1 of 2)
Subsystem of Lactobacillus taiwanensis strain 114t (Tjmoutinho/Lactobacillus), a genome-scale metabolic model of Lactobacillus taiwanensis. It holds 239 reactions and 194 genes.

1. N-Acyl-L-aspartate amidohydrolase, EC 3.5.1.15
   H2O + N-Acyl-L-aspartate ⇌ L-Aspartate + Carboxylic acid  (cytosol)
   Genes: 508451_._11_._peg_._390

2. aminopeptidase, EC 3.4.13.18
   H2O + gly-asp-L ⇌ Glycine + L-Aspartate  (cytosol)
   Genes: (508451_._11_._peg_._600 or 508451_._11_._peg_._771) or (508451_._11_._peg_._560 or 508451_._11_._peg_._811)

3. Gly-Phe aminopeptidase, EC 3.4.11.2
   H2O + Gly-Phe ⇌ Glycine + L-Phenylalanine  (cytosol)
   Genes: (508451_._11_._peg_._600 or 508451_._11_._peg_._771) or (508451_._11_._peg_._560 or 508451_._11_._peg_._811)

4. aminopeptidase, EC 3.4.13.18
   H2O + L-alanylglycine ⇌ Glycine + L-Alanine  (cytosol)
   Genes: (508451_._11_._peg_._600 or 508451_._11_._peg_._771) or (508451_._11_._peg_._560 or 508451_._11_._peg_._811)

5. Gly-Try aminopeptidase, EC 3.4.11.2
   H2O + Gly-Tyr ⇌ Glycine + L-Tyrosine  (cytosol)
   Genes: (508451_._11_._peg_._600 or 508451_._11_._peg_._771) or (508451_._11_._peg_._560 or 508451_._11_._peg_._811)

6. aminopeptidase, EC 3.4.13.18
   H2O + Gly-Gln ⇌ Glycine + L-Glutamine  (cytosol)
   Genes: (508451_._11_._peg_._600 or 508451_._11_._peg_._771) or (508451_._11_._peg_._560 or 508451_._11_._peg_._811)

7. Gly-Cys aminopeptidase, EC 3.4.11.2
   H2O + Gly-Cys ⇌ Glycine + L-Cysteine  (cytosol)
   Genes: (508451_._11_._peg_._600 or 508451_._11_._peg_._771) or (508451_._11_._peg_._560 or 508451_._11_._peg_._811)

8. methionyl aminopeptidase
   H2O + gly-glu-L ⇌ L-Glutamate + Glycine  (cytosol)
   Genes: (508451_._11_._peg_._600 or 508451_._11_._peg_._771) or (508451_._11_._peg_._560 or 508451_._11_._peg_._811)

9. 10-Formyltetrahydrofolate:L-glutamate ligase (ADP-forming), EC 6.3.2.12, 6.3.2.17
   ATP + L-Glutamate + 10-Formyltetrahydrofolate → ADP + Phosphate + H+ + 10-Formyl-THF-L-glutamate  (cytosol)
   Genes: 508451_._11_._peg_._1508 and 508451_._11_._peg_._1508

10. methionyl aminopeptidase
   H2O + ala-L-glu-L ⇌ L-Glutamate + L-Alanine  (cytosol)
   Genes: (508451_._11_._peg_._600 or 508451_._11_._peg_._771) or (508451_._11_._peg_._560 or 508451_._11_._peg_._811)

11. 4-Hydroxy-L-glutamate:2-oxoglutarate aminotransferase, EC 2.6.1.23
   2-Oxoglutarate + 4-Hydroxy-L-glutamate ⇌ L-Glutamate + 4-Hydroxy-2-oxoglutarate  (cytosol)
   Genes: 508451_._11_._peg_._1552

12. ATP:L-glutamate 1-phosphotransferase, EC 2.7.2.13
   ATP + L-Glutamate + H+ ⇌ ADP + L-Glutamyl 1-phosphate  (cytosol)
   Genes: 508451_._11_._peg_._1653

13. GramPositiveBiomass auto biomass
   41.2914 ATP + 0.00793966 NAD + 0.00793966 NADP + 0.00793966 CoA + 0.00793966 FAD + 0.00793966 Pyridoxal phosphate + 0.00793966 S-Adenosyl-L-methionine + 0.261005 L-Glutamate + 0.00793966 Heme + 0.00793966 Mn2+ + 0.409331 Glycine + 0.00793966 Zn2+ + 0.267561 L-Alanine + 0.0424026 GTP + 0.323695 L-Lysine + 0.148326 L-Aspartate + 0.00793966 GSH + 0.00793966 Sulfate + 0.193398 L-Arginine + 0.0261242 CTP + 0.261005 L-Glutamine + 0.216753 L-Serine + 0.00793966 TPP + 0.00793966 Cu2+ + 0.113498 L-Methionine + 0.0282247 UTP + 0.00793966 Ca2+ + 0.0544956 L-Tryptophan + 0.176189 L-Phenylalanine + 41.257 H+ + 0.11104 L-Tyrosine + 0.056954 L-Cysteine + 0.00793966 Tetrahydrofolate + 0.00793966 Cl- + 0.34746 L-Leucine + 0.0177098 dATP + 0.00793966 Putrescine + 0.0819482 L-Histidine + 0.161028 L-Proline + 0.148326 L-Asparagine + 0.00793966 Co2+ + 0.307716 L-Valine + 0.186842 L-Threonine + 0.00793966 Calomide + 0.00793966 10-Formyltetrahydrofolate + 0.00793966 K+ + 0.00793966 Riboflavin + 0.00916802 dGTP + 0.00793966 Mg + 0.00793966 Spermidine + 0.270429 L-Isoleucine + 0.00793966 5-Methyltetrahydrofolate + 0.00916802 dCTP + 0.0177098 TTP + 0.00793966 Siroheme + 0.00180606 Bactoprenyl diphosphate + 0.00793966 Fe2+ + 0.00793966 fe3 + 0.00180606 tcam + 0.00793966 ACP + 0.00793966 2-Demethylmenaquinone 8 + 0.00793966 Menaquinone 8 + 0.00858713 phosphatidylethanolamine dioctadecanoyl + 0.00858713 Phosphatidylglycerol dioctadecanoyl + 0.00793966 Ubiquinone-8 + 0.00180606 Peptidoglycan polymer (n subunits) + 0.00180606 glycerol teichoic acid (n=45), linked, unsubstituted + 0.00180606 glycerol teichoic acid (n=45), linked, D-ala substituted + 0.00180606 glycerol teichoic acid (n=45), linked, glucose substituted + 0.00858713 Diisoheptadecanoylphosphatidylethanolamine + 0.00858713 Dianteisoheptadecanoylphosphatidylethanolamine + 0.00858713 Diisoheptadecanoylphosphatidylglycerol + 0.00858713 Dianteisoheptadecanoylphosphatidylglycerol + 0.00180606 Stearoyllipoteichoic acid (n=24), linked, unsubstituted + 0.00180606 Isoheptadecanoyllipoteichoic acid (n=24), linked, unsubstituted + 0.00180606 Anteisoheptadecanoyllipoteichoic acid (n=24), linked, unsubstituted + 0.00180606 Stearoyllipoteichoic acid (n=24), linked, glucose substituted + 0.00180606 Isoheptadecanoyllipoteichoic acid (n=24), linked, glucose substituted + 0.00180606 Anteisoheptadecanoyllipoteichoic acid (n=24), linked, glucose substituted + 0.00180606 Stearoyllipoteichoic acid (n=24), linked, N-acetyl-D-glucosamine + 0.00180606 Isoheptadecanoyllipoteichoic acid (n=24), linked, N-acetyl-D-glucosamine + 0.00180606 Anteisoheptadecanoyllipoteichoic acid (n=24), linked, N-acetyl-D-glucosamine + 0.00180606 Stearoyllipoteichoic acid (n=24), linked, D-alanine substituted + 0.00180606 Isoheptadecanoyllipoteichoic acid (n=24), linked, D-alanine substituted + 0.00180606 Anteisoheptadecanoyllipoteichoic acid (n=24), linked, D-alanine substituted + 0.00858713 Stearoylcardiolipin (B. subtilis) + 0.00858713 Isoheptadecanoylcardiolipin (B. subtilis) + 0.00858713 Anteisoheptadecanoylcardiolipin (B. subtilis) + Protein biosynthesis + DNA replication + RNA transcription → 45.354 H2O + 41.257 ADP + 41.2491 Phosphate + 0.184902 PPi + 0.00793966 Dimethylbenzimidazole + 0.00793966 Cobinamide + Biomass + 0.00793966 apo-ACP + 0.00722423 Peptidoglycan polymer (n-1 subunits)  (cytosol)

14. Peptidoglycan subunit synthesis
   Undecaprenyl-diphospho-N-acetylmuramoyl--N-acetylglucosamine-L-ala-D-glu-meso-2-6-diaminopimeloyl-D-ala-D-ala + Peptidoglycan polymer (n-1 subunits) ⇌ Bactoprenyl diphosphate + Peptidoglycan polymer (n subunits)  (cytosol)
   Genes: 508451_._11_._peg_._1971 or 508451_._11_._peg_._272 or 508451_._11_._peg_._991

15. Teichoic acid (D-alanine substituted) export, EC 3.6.3.40
   Prenol-45n teichoic acid-alanine substituted + Peptidoglycan polymer (n-1 subunits) → H+ + Undecaprenylphosphate + glycerol teichoic acid (n=45), linked, D-ala substituted  (cytosol)

16. Teichoic acid (unsubstituted) export, EC 3.6.3.40
   Prenol-45n teichoic acid + Peptidoglycan polymer (n-1 subunits) → H+ + Undecaprenylphosphate + glycerol teichoic acid (n=45), linked, unsubstituted  (cytosol)

17. Teichoic acid (glucose substituted) export, EC 3.6.3.40
   Prenol-45n teichoic acid-glucose substituted + Peptidoglycan polymer (n-1 subunits) → H+ + Undecaprenylphosphate + glycerol teichoic acid (n=45), linked, glucose substituted  (cytosol)

18. methionyl aminopeptidase
   H2O + ala-L-Thr-L ⇌ L-Alanine + L-Threonine  (cytosol)
   Genes: (508451_._11_._peg_._600 or 508451_._11_._peg_._771) or (508451_._11_._peg_._560 or 508451_._11_._peg_._811)

19. aminopeptidase, EC 3.4.13.18
   H2O + Ala-Gln ⇌ L-Alanine + L-Glutamine  (cytosol)
   Genes: (508451_._11_._peg_._600 or 508451_._11_._peg_._771) or (508451_._11_._peg_._560 or 508451_._11_._peg_._811)

20. aminopeptidase, EC 3.4.13.18
   H2O + ala-L-asp-L ⇌ L-Alanine + L-Aspartate  (cytosol)
   Genes: (508451_._11_._peg_._600 or 508451_._11_._peg_._771) or (508451_._11_._peg_._560 or 508451_._11_._peg_._811)

21. aminopeptidase, EC 3.4.13.18
   H2O + Ala-His ⇌ L-Alanine + L-Histidine  (cytosol)
   Genes: (508451_._11_._peg_._600 or 508451_._11_._peg_._771) or (508451_._11_._peg_._560 or 508451_._11_._peg_._811)

22. methionyl aminopeptidase
   H2O + H+ + met-L-ala-L ⇌ L-Alanine + L-Methionine  (cytosol)
   Genes: (508451_._11_._peg_._600 or 508451_._11_._peg_._771) or (508451_._11_._peg_._560 or 508451_._11_._peg_._811)

23. aminopeptidase, EC 3.4.13.18
   H2O + Gly-Met ⇌ Glycine + L-Methionine  (cytosol)
   Genes: (508451_._11_._peg_._600 or 508451_._11_._peg_._771) or (508451_._11_._peg_._560 or 508451_._11_._peg_._811)

24. Gly-Leu aminopeptidase, EC 3.4.11.2
   H2O + Gly-Leu ⇌ Glycine + L-Leucine  (cytosol)
   Genes: (508451_._11_._peg_._600 or 508451_._11_._peg_._771) or (508451_._11_._peg_._560 or 508451_._11_._peg_._811)

25. Glycodeoxycholate amidohydrolase, EC 3.5.1.24
   H2O + Glycodeoxycholate ⇌ Glycine + Deoxycholate  (cytosol)
   Genes: 508451_._11_._peg_._1376

26. methionyl aminopeptidase
   H2O + gly-asn-L ⇌ Glycine + L-Asparagine  (cytosol)
   Genes: (508451_._11_._peg_._600 or 508451_._11_._peg_._771) or (508451_._11_._peg_._560 or 508451_._11_._peg_._811)

27. Taurodeoxycholate amidohydrolase, EC 3.5.1.24
   H2O + Taurodeoxycholate ⇌ Taurine + Deoxycholate  (cytosol)
   Genes: 508451_._11_._peg_._1376

28. thiazole phosphate synthesis
   ATP + L-Tyrosine + L-Cysteine + 1-deoxy-D-xylulose5-phosphate → H2O + CO2 + PPi + AMP + L-Alanine + 2 H+ + 4-Methyl-5--2-phosphoethyl-thiazole + 4-Hydroxy-benzylalcohol  (cytosol)
   Genes: 508451_._11_._peg_._1481

29. O-Acylcarnitine acylhydrolase, EC 3.1.1.28
   H2O + O-Acylcarnitine ⇌ Carboxylic acid + H+ + Carnitine  (cytosol)
   Genes: 508451_._11_._peg_._38

30. rxn07056, EC 3.5.1.1, 3.5.1.12, 3.5.1.19
   H2O + Amide ⇌ NH3 + Carboxylic acid  (cytosol)
   Genes: 508451_._11_._peg_._1161 or 508451_._11_._peg_._1721

31. isohexadecanoyl-lipoteichoic acid synthesis (n=24), linked, unsubstituted, EC 2.7.8.12
   24 CDPglycerol + Diglucosyl-1,2 diisohexadecanoylglycerol ⇌ 24 CMP + 24 H+ + Isohexadecanoyllipoteichoic acid (n=24), linked, unsubstituted  (cytosol)
   Genes: 508451_._11_._peg_._1381

32. isohexadecanoyl-lipoteichoic acid synthesis (n=24), unlinked, D-alanine substituted
   24 ATP + 24 D-Alanine + Isohexadecanoyllipoteichoic acid (n=24), linked, unsubstituted → 24 PPi + 24 AMP + 48 H+ + Isohexadecanoyllipoteichoic acid (n=24), linked, D-alanine substituted  (cytosol)
   Genes: 508451_._11_._peg_._1312

33. isohexadecanoyl-lipoteichoic acid synthesis (n=24), linked, glucose substituted, EC 2.4.1.52
   24 UDP-glucose + Isohexadecanoyllipoteichoic acid (n=24), linked, unsubstituted ⇌ 24 UDP + Isohexadecanoyllipoteichoic acid (n=24), linked, glucose substituted  (cytosol)
   Genes: 508451_._11_._peg_._1329

34. DNA replication
   → DNA replication  (cytosol)
   Genes: (508451_._11_._peg_._132 or 508451_._11_._peg_._181) and (508451_._11_._peg_._526 or 508451_._11_._peg_._845) and (508451_._11_._peg_._547 or 508451_._11_._peg_._824) and 508451_._11_._peg_._1067 and 508451_._11_._peg_._118 and 508451_._11_._peg_._1220 and 508451_._11_._peg_._1222 and 508451_._11_._peg_._1223 and 508451_._11_._peg_._1226 and 508451_._11_._peg_._1227 and 508451_._11_._peg_._125 and 508451_._11_._peg_._126 and 508451_._11_._peg_._1375 and 508451_._11_._peg_._1435 and 508451_._11_._peg_._1436 and 508451_._11_._peg_._1666 and 508451_._11_._peg_._1672 and 508451_._11_._peg_._1994 and 508451_._11_._peg_._925

35. ATP:D-ribose-5-phosphate 1-phosphotransferase, EC 2.7.1.18
   ATP + H+ + ribose-5-phosphate ⇌ ADP + Ribose 1,5-bisphosphate  (cytosol)
   Genes: 508451_._11_._peg_._1539

36. isohexadecanoyl-phosphatidate cytidylyltransferase, EC 2.7.7.41
   CTP + 1,2-diisohexadecanoyl-sn-glycerol 3-phosphate ⇌ PPi + H+ + CDP-1,2-diisohexadecanoylglycerol  (cytosol)
   Genes: 508451_._11_._peg_._499 or 508451_._11_._peg_._872

37. isohexadecanoyl-CDPdiacylglycerol:sn-glycerol-3-phosphate 3-phosphatidyltransferase, EC 2.7.8.5
   Glycerol-3-phosphate + CDP-1,2-diisohexadecanoylglycerol ⇌ CMP + Diisohexadecanoylphosphatidylglycerophosphate  (cytosol)
   Genes: 508451_._11_._peg_._28

38. rxn03463, EC 2.4.99.8
   CMP-N-acetylneuraminate + GT1a ⇌ CMP + H+ + GQ1  (cytosol)
   Genes: 508451_._11_._peg_._553 or 508451_._11_._peg_._818

39. Lactose galactohydrolase, EC 3.2.1.108, 3.2.1.23
   H2O + LACT ⇌ D-Glucose + Galactose  (cytosol)
   Genes: 508451_._11_._peg_._11 or 508451_._11_._peg_._8 or 508451_._11_._peg_._12 or 508451_._11_._peg_._8

40. Maltodextrin glucosidase (maltopentaose)
   H2O + Maltopentaose ⇌ D-Glucose + Maltotetraose  (cytosol)
   Genes: 508451_._11_._peg_._1842

41. Maltodextrin glucosidase (maltohexaose)
   H2O + Maltohexaose ⇌ D-Glucose + Maltopentaose  (cytosol)
   Genes: 508451_._11_._peg_._1842

42. Maltodextrin glucosidase (maltotetraose)
   H2O + Maltotetraose ⇌ D-Glucose + Amylotriose  (cytosol)
   Genes: 508451_._11_._peg_._1842

43. D-glucose aldose-ketose-isomerase, EC 5.3.1.5
   D-Glucose ⇌ D-Fructose  (cytosol)
   Genes: 508451_._11_._peg_._1545

44. ATP:D-fructose 6-phosphotransferase, EC 2.7.1.1, 2.7.1.4
   ATP + D-Fructose ⇌ ADP + H+ + D-fructose-6-phosphate  (cytosol)
   Genes: 508451_._11_._peg_._1214

45. ITP:D-fructose-6-phosphate 1-phosphotransferase, EC 2.7.1.11
   ITP + D-fructose-6-phosphate ⇌ H+ + IDP + D-fructose-1,6-bisphosphate  (cytosol)
   Genes: 508451_._11_._peg_._1268 or 508451_._11_._peg_._1269

46. UTP:D-fructose-6-phosphate 1-phosphotransferase, EC 2.7.1.11
   UTP + D-fructose-6-phosphate ⇌ UDP + H+ + D-fructose-1,6-bisphosphate  (cytosol)
   Genes: 508451_._11_._peg_._1268 or 508451_._11_._peg_._1269

47. ADP:D-fructose-6-phosphate 1-phosphotransferase, EC 2.7.1.146
   ADP + D-fructose-6-phosphate ⇌ AMP + 2 H+ + D-fructose-1,6-bisphosphate  (cytosol)
   Genes: 508451_._11_._peg_._2250

48. CTP:D-fructose-6-phosphate 1-phosphotransferase, EC 2.7.1.11
   CTP + D-fructose-6-phosphate ⇌ H+ + CDP + D-fructose-1,6-bisphosphate  (cytosol)
   Genes: 508451_._11_._peg_._1268 or 508451_._11_._peg_._1269

49. D-mannose-6-phosphate aldose-ketose-isomerase, EC 5.3.1.8
   D-mannose-6-phosphate ⇌ D-fructose-6-phosphate  (cytosol)
   Genes: 508451_._11_._peg_._1551

50. D-glucose-6-phosphate aldose-ketose-isomerase, EC 5.3.1.9
   D-glucose-6-phosphate ⇌ D-fructose-6-phosphate  (cytosol)
   Genes: 508451_._11_._peg_._1545

51. Maltodextrin glucosidase (maltoheptaose)
   H2O + Maltoheptaose ⇌ D-Glucose + Maltohexaose  (cytosol)
   Genes: 508451_._11_._peg_._1842

52. Gal-beta1->3GalNAc-beta1->4Gal-beta1->4Glc-beta1->1'Cer galactohydrolase, EC 3.2.1.23
   H2O + GA1 ⇌ Galactose + GA2  (cytosol)
   Genes: 508451_._11_._peg_._8

53. ATP:nucleoside-phosphate phosphotransferase, EC 2.7.4.4
   ATP + Nucleoside phosphate ⇌ ADP + NDP  (cytosol)
   Genes: 508451_._11_._peg_._549 or 508451_._11_._peg_._822

54. CDP-diacylglycerol synthetase (n-C14:1), EC 2.7.7.41
   CTP + 1,2-ditetradec-7-enoyl-sn-glycerol 3-phosphate ⇌ PPi + H+ + CDP-1,2-ditetradec-7-enoylglycerol  (cytosol)
   Genes: 508451_._11_._peg_._499 or 508451_._11_._peg_._872

55. Phosphatidylglycerol synthase (n-C14:1), EC 2.7.8.5
   Glycerol-3-phosphate + CDP-1,2-ditetradec-7-enoylglycerol ⇌ CMP + Phosphatidylglycerophosphate ditetradec-7-enoyl  (cytosol)
   Genes: 508451_._11_._peg_._28

56. Glycerophosphodiester phosphodiesterase (Glycerophosphoglycerol), EC 3.1.4.46
   H2O + Glycerophosphoglycerol ⇌ H+ + Glycerol-3-phosphate + Glycerol  (cytosol)
   Genes: 508451_._11_._peg_._2138 or 508451_._11_._peg_._270

57. isopentadecanoyl-CDPdiacylglycerol:sn-glycerol-3-phosphate 3-phosphatidyltransferase, EC 2.7.8.5
   Glycerol-3-phosphate + CDP-1,2-diisopentadecanoylglycerol ⇌ CMP + Diisopentadecanoylphosphatidylglycerophosphate  (cytosol)
   Genes: 508451_._11_._peg_._28

58. anteisopentadecanoyl-CDPdiacylglycerol:sn-glycerol-3-phosphate 3-phosphatidyltransferase, EC 2.7.8.5
   Glycerol-3-phosphate + CDP-1,2-dianteisopentadecanoylglycerol ⇌ CMP + Dianteisopentadecanoylphosphatidylglycerophosphate  (cytosol)
   Genes: 508451_._11_._peg_._28

59. Phosphatidylglycerol synthase (n-C16:0), EC 2.7.8.5
   Glycerol-3-phosphate + CDP-1,2-dihexadecanoylglycerol ⇌ CMP + Phosphatidylglycerophosphate dihexadecanoyl  (cytosol)
   Genes: 508451_._11_._peg_._28

60. Phosphatidylglycerol synthase (n-C18:1), EC 2.7.8.5
   Glycerol-3-phosphate + CDP-1,2-dioctadec-11-enoylglycerol ⇌ CMP + Phosphatidylglycerophosphate dioctadec-11-enoyl  (cytosol)
   Genes: 508451_._11_._peg_._28

61. Phosphatidylglycerol synthase (n-C18:0), EC 2.7.8.5
   Glycerol-3-phosphate + CDP-1,2-dioctadecanoylglycerol ⇌ CMP + Phosphatidylglycerophosphate dioctadecanoyl  (cytosol)
   Genes: 508451_._11_._peg_._28

62. anteisoheptadecanoyl-CDPdiacylglycerol:sn-glycerol-3-phosphate 3-phosphatidyltransferase, EC 2.7.8.5
   Glycerol-3-phosphate + CDP-1,2-dianteisoheptadecanoylglycerol ⇌ CMP + Dianteisoheptadecanoylphosphatidylglycerophosphate  (cytosol)
   Genes: 508451_._11_._peg_._28

63. anteisoheptadecanoyl-Phosphatidylglycerophosphate phosphohydrolase, EC 3.1.3.27
   H2O + Dianteisoheptadecanoylphosphatidylglycerophosphate → Phosphate + H+ + Dianteisoheptadecanoylphosphatidylglycerol  (cytosol)

64. anteisoheptadecanoyl-cardiolipin synthase
   2 Dianteisoheptadecanoylphosphatidylglycerol → Glycerol + Anteisoheptadecanoylcardiolipin (B. subtilis)  (cytosol)

65. Phosphatidylglycerol synthase (n-C14:0), EC 2.7.8.5
   Glycerol-3-phosphate + CDP-1,2-ditetradecanoylglycerol ⇌ CMP + Phosphatidylglycerophosphate ditetradecanoyl  (cytosol)
   Genes: 508451_._11_._peg_._28

66. isoheptadecanoyl-CDPdiacylglycerol:sn-glycerol-3-phosphate 3-phosphatidyltransferase, EC 2.7.8.5
   Glycerol-3-phosphate + CDP-1,2-diisoheptadecanoylglycerol ⇌ CMP + Diisoheptadecanoylphosphatidylglycerophosphate  (cytosol)
   Genes: 508451_._11_._peg_._28

67. isoheptadecanoyl-Phosphatidylglycerophosphate phosphohydrolase, EC 3.1.3.27
   H2O + Diisoheptadecanoylphosphatidylglycerophosphate → Phosphate + H+ + Diisoheptadecanoylphosphatidylglycerol  (cytosol)

68. isoheptadecanoyl-cardiolipin synthase
   2 Diisoheptadecanoylphosphatidylglycerol → Glycerol + Isoheptadecanoylcardiolipin (B. subtilis)  (cytosol)

69. isotetradecanoyl-CDPdiacylglycerol:sn-glycerol-3-phosphate 3-phosphatidyltransferase, EC 2.7.8.5
   Glycerol-3-phosphate + CDP-1,2-diisotetradecanoylglycerol ⇌ CMP + Diisotetradecanoylphosphatidylglycerophosphate  (cytosol)
   Genes: 508451_._11_._peg_._28

70. Phosphatidylglycerol synthase (n-C12:0), EC 2.7.8.5
   Glycerol-3-phosphate + CDP-1,2-didodecanoylglycerol ⇌ CMP + Phosphatidylglycerophosphate didodecanoyl  (cytosol)
   Genes: 508451_._11_._peg_._28

71. Phosphatidylglycerol synthase (n-C16:1), EC 2.7.8.5
   Glycerol-3-phosphate + CDP-1,2-dihexadec-9-enoylglycerol ⇌ CMP + Phosphatidylglycerophosphate dihexadec-9-enoyl  (cytosol)
   Genes: 508451_._11_._peg_._28

72. Lysophospholipase L2 (2-acylglycerophosphotidate, n-C18:0), EC 3.1.1.5
   2 H+ + Glycerol-3-phosphate + ocdca → H2O + 2-octadecanoyl-sn-glycerol 3-phosphate  (cytosol)

73. Phospholipase A1 (phosphatidate, n-C18:0) (periplasm), EC 3.1.1.32
   H+ + ocdca + 2-octadecanoyl-sn-glycerol 3-phosphate → H2O + 1,2-dioctadecanoyl-sn-glycerol 3-phosphate  (cytosol)

74. CDP-diacylglycerol synthetase (n-C18:0), EC 2.7.7.41
   CTP + 1,2-dioctadecanoyl-sn-glycerol 3-phosphate ⇌ PPi + H+ + CDP-1,2-dioctadecanoylglycerol  (cytosol)
   Genes: 508451_._11_._peg_._499 or 508451_._11_._peg_._872

75. diacylglycerol kinase (n-C18:0), EC 2.7.1.107
   ADP + 1,2-dioctadecanoyl-sn-glycerol 3-phosphate → ATP + 1,2-Diacyl-sn-glycerol dioctadecanoyl  (cytosol)

76. stearoyl-UDP-glucosyltransferase (monoglucosyl)
   UDP-glucose + 1,2-Diacyl-sn-glycerol dioctadecanoyl → UDP + Monoglucosyl-1,2 distearoylglycerol  (cytosol)

77. stearoyl-UDP-glucosyltransferase (diglucosyl)
   UDP-glucose + Monoglucosyl-1,2 distearoylglycerol → UDP + Diglucosyl-1,2 distearoylglycerol  (cytosol)

78. stearoyl-lipoteichoic acid synthesis (n=24), linked, unsubstituted, EC 2.7.8.12
   24 CDPglycerol + Diglucosyl-1,2 distearoylglycerol ⇌ 24 CMP + 24 H+ + Stearoyllipoteichoic acid (n=24), linked, unsubstituted  (cytosol)
   Genes: 508451_._11_._peg_._1381

79. stearoyl-lipoteichoic acid synthesis (n=24), linked, glucose substituted, EC 2.4.1.52
   24 UDP-glucose + Stearoyllipoteichoic acid (n=24), linked, unsubstituted ⇌ 24 UDP + Stearoyllipoteichoic acid (n=24), linked, glucose substituted  (cytosol)
   Genes: 508451_._11_._peg_._1329

80. stearoyl-lipoteichoic acid synthesis (n=24), unlinked, D-alanine substituted
   24 ATP + 24 D-Alanine + Stearoyllipoteichoic acid (n=24), linked, unsubstituted → 24 PPi + 24 AMP + 48 H+ + Stearoyllipoteichoic acid (n=24), linked, D-alanine substituted  (cytosol)
   Genes: 508451_._11_._peg_._1312

81. stearoyl-lipoteichoic acid synthesis (n=24), linked, N-acetylglucosamine substituted, EC 2.7.8.-
   24 UDP-N-acetylglucosamine + Stearoyllipoteichoic acid (n=24), linked, unsubstituted → 24 UDP + Stearoyllipoteichoic acid (n=24), linked, N-acetyl-D-glucosamine  (cytosol)

82. anteisoheptadecanoyl-glycerol-3-phosphate O-acyltransferase, EC 2.3.1.15
   Glycerol-3-phosphate + fa12coa → CoA + 1-anteisoheptadecanoyl-sn-glycerol 3-phosphate  (cytosol)

83. anteisoheptadecanoyl-1-acylglycerol-3-phosphate O-acyltransferase, EC 2.3.1.51
   fa12coa + 1-anteisoheptadecanoyl-sn-glycerol 3-phosphate → CoA + H+ + 1,2-dianteisoheptadecanoyl-sn-glycerol 3-phosphate  (cytosol)

84. anteisoheptadecanoyl-phosphatidate cytidylyltransferase, EC 2.7.7.41
   CTP + 1,2-dianteisoheptadecanoyl-sn-glycerol 3-phosphate ⇌ PPi + H+ + CDP-1,2-dianteisoheptadecanoylglycerol  (cytosol)
   Genes: 508451_._11_._peg_._499 or 508451_._11_._peg_._872

85. anteisoheptadecanoyl-CDPdiacylglycerol-serine O-phosphatidyltransferase, EC 2.7.8.8
   L-Serine + CDP-1,2-dianteisoheptadecanoylglycerol → CMP + 2 H+ + Dianteisoheptadecanoylphosphatidylserine  (cytosol)

86. anteisoheptadecanoyl-phosphatidylserine decarboxylase, EC 4.1.1.65
   2 H+ + Dianteisoheptadecanoylphosphatidylserine → CO2 + Dianteisoheptadecanoylphosphatidylethanolamine  (cytosol)

87. anteisoheptadecanoyl-Diacylglycerol kinase, EC 2.7.1.107
   ADP + 1,2-dianteisoheptadecanoyl-sn-glycerol 3-phosphate → ATP + 1,2-Dianteisoheptadecanoyl-sn-glycerol  (cytosol)

88. anteisoheptadecanoyl-UDP-glucosyltransferase (monoglucosyl)
   UDP-glucose + 1,2-Dianteisoheptadecanoyl-sn-glycerol → UDP + Monoglucosyl-1,2 dianteisoheptadecanoylglycerol  (cytosol)

89. anteisoheptadecanoyl-UDP-glucosyltransferase (diglucosyl)
   UDP-glucose + Monoglucosyl-1,2 dianteisoheptadecanoylglycerol → UDP + Diglucosyl-1,2 dianteisoheptadecanoylglycerol  (cytosol)

90. anteisoheptadecanoyl-lipoteichoic acid synthesis (n=24), linked, unsubstituted, EC 2.7.8.12
   24 CDPglycerol + Diglucosyl-1,2 dianteisoheptadecanoylglycerol ⇌ 24 CMP + 24 H+ + Anteisoheptadecanoyllipoteichoic acid (n=24), linked, unsubstituted  (cytosol)
   Genes: 508451_._11_._peg_._1381

91. anteisoheptadecanoyl-lipoteichoic acid synthesis (n=24), linked, glucose substituted, EC 2.4.1.52
   24 UDP-glucose + Anteisoheptadecanoyllipoteichoic acid (n=24), linked, unsubstituted ⇌ 24 UDP + Anteisoheptadecanoyllipoteichoic acid (n=24), linked, glucose substituted  (cytosol)
   Genes: 508451_._11_._peg_._1329

92. anteisoheptadecanoyl-lipoteichoic acid synthesis (n=24), unlinked, D-alanine substituted
   24 ATP + 24 D-Alanine + Anteisoheptadecanoyllipoteichoic acid (n=24), linked, unsubstituted → 24 PPi + 24 AMP + 48 H+ + Anteisoheptadecanoyllipoteichoic acid (n=24), linked, D-alanine substituted  (cytosol)
   Genes: 508451_._11_._peg_._1312

93. anteisoheptadecanoyl-lipoteichoic acid synthesis (n=24), linked, N-acetylglucosamine substituted, EC 2.7.8.-
   24 UDP-N-acetylglucosamine + Anteisoheptadecanoyllipoteichoic acid (n=24), linked, unsubstituted → 24 UDP + Anteisoheptadecanoyllipoteichoic acid (n=24), linked, N-acetyl-D-glucosamine  (cytosol)

94. isoheptadecanoyl-glycerol-3-phosphate O-acyltransferase, EC 2.3.1.15
   Glycerol-3-phosphate + fa11coa → CoA + 1-isoheptadecanoyl-sn-glycerol 3-phosphate  (cytosol)

95. isoheptadecanoyl-1-acylglycerol-3-phosphate O-acyltransferase, EC 2.3.1.51
   fa11coa + 1-isoheptadecanoyl-sn-glycerol 3-phosphate → CoA + H+ + 1,2-diisoheptadecanoyl-sn-glycerol 3-phosphate  (cytosol)

96. isoheptadecanoyl-phosphatidate cytidylyltransferase, EC 2.7.7.41
   CTP + 1,2-diisoheptadecanoyl-sn-glycerol 3-phosphate ⇌ PPi + H+ + CDP-1,2-diisoheptadecanoylglycerol  (cytosol)
   Genes: 508451_._11_._peg_._499 or 508451_._11_._peg_._872

97. isoheptadecanoyl-CDPdiacylglycerol-serine O-phosphatidyltransferase, EC 2.7.8.8
   L-Serine + CDP-1,2-diisoheptadecanoylglycerol → CMP + 2 H+ + Diisoheptadecanoylphosphatidylserine  (cytosol)

98. isoheptadecanoyl-phosphatidylserine decarboxylase, EC 4.1.1.65
   2 H+ + Diisoheptadecanoylphosphatidylserine → CO2 + Diisoheptadecanoylphosphatidylethanolamine  (cytosol)

99. isoheptadecanoyl-Diacylglycerol kinase, EC 2.7.1.107
   ADP + 1,2-diisoheptadecanoyl-sn-glycerol 3-phosphate → ATP + 1,2-Diisoheptadecanoyl-sn-glycerol  (cytosol)

100. isoheptadecanoyl-UDP-glucosyltransferase (monoglucosyl)
   UDP-glucose + 1,2-Diisoheptadecanoyl-sn-glycerol → UDP + Monoglucosyl-1,2 diisoheptadecanoylglycerol  (cytosol)

101. isoheptadecanoyl-UDP-glucosyltransferase (diglucosyl)
   UDP-glucose + Monoglucosyl-1,2 diisoheptadecanoylglycerol → UDP + Diglucosyl-1,2 diisoheptadecanoylglycerol  (cytosol)

102. isoheptadecanoyl-lipoteichoic acid synthesis (n=24), linked, unsubstituted, EC 2.7.8.12
   24 CDPglycerol + Diglucosyl-1,2 diisoheptadecanoylglycerol ⇌ 24 CMP + 24 H+ + Isoheptadecanoyllipoteichoic acid (n=24), linked, unsubstituted  (cytosol)
   Genes: 508451_._11_._peg_._1381

103. isoheptadecanoyl-lipoteichoic acid synthesis (n=24), linked, glucose substituted, EC 2.4.1.52
   24 UDP-glucose + Isoheptadecanoyllipoteichoic acid (n=24), linked, unsubstituted ⇌ 24 UDP + Isoheptadecanoyllipoteichoic acid (n=24), linked, glucose substituted  (cytosol)
   Genes: 508451_._11_._peg_._1329

104. isoheptadecanoyl-lipoteichoic acid synthesis (n=24), unlinked, D-alanine substituted
   24 ATP + 24 D-Alanine + Isoheptadecanoyllipoteichoic acid (n=24), linked, unsubstituted → 24 PPi + 24 AMP + 48 H+ + Isoheptadecanoyllipoteichoic acid (n=24), linked, D-alanine substituted  (cytosol)
   Genes: 508451_._11_._peg_._1312

105. isoheptadecanoyl-lipoteichoic acid synthesis (n=24), linked, N-acetylglucosamine substituted, EC 2.7.8.-
   24 UDP-N-acetylglucosamine + Isoheptadecanoyllipoteichoic acid (n=24), linked, unsubstituted → 24 UDP + Isoheptadecanoyllipoteichoic acid (n=24), linked, N-acetyl-D-glucosamine  (cytosol)

106. NADH dehydrogenase (menaquinone-8 & 0 protons), EC 1.6.5.3
   NADH + H+ + Menaquinone 8 → NAD + Menaquinol 8  (cytosol)
   Genes: 508451_._11_._peg_._373

107. quinone reductase, EC 1.6.5.2, 1.6.5.3
   NADH + H+ + 2-Demethylmenaquinone 8 ⇌ NAD + 2-Demethylmenaquinol 8  (cytosol)
   Genes: 508451_._11_._peg_._373

108. rxn03185, EC 2.4.99.8
   CMP-N-acetylneuraminate + GD1a ⇌ CMP + H+ + GT1b  (cytosol)
   Genes: 508451_._11_._peg_._553 or 508451_._11_._peg_._818

109. rxn02687, EC 1.1.1.379, 1.2.1.-
   NAD + (R)-Mandelate ⇌ NADH + H+ + Benzoylformate  (cytosol)
   Genes: 508451_._11_._peg_._1864

110. 2-Aryl-2-methylmalonate carboxy-lyase, EC 4.1.1.76
   H+ + 2-Aryl-2-methylmalonate ⇌ CO2 + 2-Arylpropionate  (cytosol)
   Genes: 508451_._11_._peg_._1887

111. ATP:sedoheptulose 1-phosphotransferase, EC 2.7.1.3
   ATP + Volemulose ⇌ ADP + Sedoheptulose 1-phosphate  (cytosol)
   Genes: 508451_._11_._peg_._453

112. reduced-riboflavin:NAD+ oxidoreductase, EC 1.5.1.30, 1.5.1.41
   NADH + 2 H+ + Riboflavin ⇌ NAD + Reduced riboflavin  (cytosol)
   Genes: 508451_._11_._peg_._556 or 508451_._11_._peg_._815

113. NAD kinase (dTTP), EC 2.7.1.23
   NAD + TTP ⇌ NADP + H+ + dTDP  (cytosol)
   Genes: 508451_._11_._peg_._1040

114. methionyl aminopeptidase
   H2O + gly-pro-L → Glycine + L-Proline  (cytosol)
   Genes: (508451_._11_._peg_._600 or 508451_._11_._peg_._771) or (508451_._11_._peg_._560 or 508451_._11_._peg_._811)

115. isotetradecanoyl-phosphatidate cytidylyltransferase, EC 2.7.7.41
   CTP + 1,2-diisotetradecanoyl-sn-glycerol 3-phosphate ⇌ PPi + H+ + CDP-1,2-diisotetradecanoylglycerol  (cytosol)
   Genes: 508451_._11_._peg_._499 or 508451_._11_._peg_._872